213.62 (emmamglass/Bacterial_Pathogens_GENRE_Database): Glycerophospholipid metabolism
Organism: Helicobacter cinaedi
19 reactions and 15 genes.
The model file names no subsystems; reactions are grouped by the subsystem or pathway that their identifiers have in BiGG, VMH, KEGG or MetaCyc, so a group may be only a fragment of its pathway.
The model names genes by KEGG entries, such as hcp:HCN_1683. These are probably homologs, not this organism's own genes.

1. 1.1.1.8-RXN, EC 1.1.1.94
   NAD + Glycerol-3-phosphate ⇌ Glycerone-phosphate + NADH + H+  (cytosol)
   Genes: hcp:HCN_1683

2. Glycerol-3-Phosphate Dehydrogenase (Nad(P)+)-(Nadp), EC 1.1.1.94
   NADP + Glycerol-3-phosphate ⇌ NADPH + H+ + Glycerone-phosphate  (cytosol)
   Genes: hcp:HCN_1683

3. Phosphatidylserine 1-acylhydrolase, EC 3.1.1.32
   ps_BS + H2O ⇌ 2-Acyl-sn-glycero-3-phosphoserine + Carboxylic acid + H+  (cytosol)
   Genes: hcp:HCN_1709 or hbl:XJ32_07440

4. Phosphatidylethanolamine 2-acylhydrolase, EC 3.1.1.4
   Phosphatidylethanolamine + H2O ⇌ L-2-Lysophosphatidylethanolamine + Carboxylic acid + H+  (cytosol)
   Genes: hcp:HCN_1709 or hbl:XJ32_07440

5. Phosphatidylethanolamine 1-acylhydrolase, EC 3.1.1.32
   H2O + Phosphatidylethanolamine ⇌ L-1-Lysophosphatidylethanolamine + Carboxylic acid + H+  (cytosol)
   Genes: hcp:HCN_1709 or hbl:XJ32_07440

6. 2-Acyl-sn-glycero-3-phosphoethanolamine O-acyltransferase, EC 2.3.1.40
   L-1-Lysophosphatidylethanolamine + Acyl-[acyl-carrier protein] ⇌ Phosphatidylethanolamine + ACP  (cytosol)
   Genes: hcp:HCN_0554

7. Phosphatidylethanolamine phosphatidohydrolase, EC 3.1.4.4
   H2O + Phosphatidylethanolamine ⇌ H+ + Aminoethanol + 1,2-diacyl-sn-glycerol 3-phosphate  (cytosol)
   Genes: hmr:Hipma_0927 or fsi:Flexsi_0525

8. CTP:phosphatidate cytidyltransferase, EC 2.7.7.41
   1,2-diacyl-sn-glycerol 3-phosphate + CTP ⇌ PPi + CDP-diacylglycerol  (cytosol)
   Genes: hcp:HCN_1614

9. CDPdiacylglycerol:sn-glycerol-3-phosphate 3-phosphatidyltransferase, EC 2.7.8.5
   Glycerol-3-phosphate + CDP-diacylglycerol ⇌ Phosphatidylglycerophosphate + CMP + H+  (cytosol)
   Genes: hcp:HCN_1095

10. Phosphatidylglycerophosphate phosphohydrolase, EC 3.1.3.27
   H2O + Phosphatidylglycerophosphate ⇌ Phosphatidylglycerol + Phosphate  (cytosol)
   Genes: pit:PIN17_A0288 or hcb:HCBAA847_1798

11. cardiolipin synthase, EC 2.7.8.-
   2 Phosphatidylglycerol ⇌ Cardiolipin + Glycerol  (cytosol)
   Genes: elt:FGE20_02105

12. Phosphatidylcholine phosphatidohydrolase, EC 3.1.4.4
   H2O + Lecithin ⇌ Choline + H+ + 1,2-diacyl-sn-glycerol 3-phosphate  (cytosol)
   Genes: hmr:Hipma_0927 or fsi:Flexsi_0525

13. Phsophatidyl-L-serine carboxy-lyase, EC 4.1.1.65
   H+ + ps_BS ⇌ CO2 + Phosphatidylethanolamine  (cytosol)
   Genes: lst:LSS_02669 or hcb:HCBAA847_0360 or hcp:HCN_0942

14. S-Adenosyl-L-methionine:phosphatidylethanolamine N-methyltransferase, EC 2.1.1.17
   S-Adenosyl-L-methionine + Phosphatidylethanolamine ⇌ Phosphatidyl-N-methylethanolamine + S-Adenosyl-homocysteine + H+  (cytosol)
   Genes: boo:E2K80_11675

15. S-Adenosyl-L-Methionine:Phosphatidyl-N-Dimethylethanolamine N-Methyltransferase, EC 2.1.1.71
   Phosphatidyl-N-dimethylethanolamine + S-Adenosyl-L-methionine ⇌ S-Adenosyl-homocysteine + H+ + Lecithin  (cytosol)
   Genes: boo:E2K80_11675

16. Phosphatidyl-N-Methylethanolamine N-Methyltransferase, EC 2.1.1.71
   S-Adenosyl-L-methionine + Phosphatidyl-N-methylethanolamine ⇌ S-Adenosyl-homocysteine + H+ + Phosphatidyl-N-dimethylethanolamine  (cytosol)
   Genes: boo:E2K80_11675

17. Phosphatidylcholine 2-acylhydrolase, EC 3.1.1.4
   H2O + Lecithin ⇌ Fatty acid + H+ + 2-Lysolecithin  (cytosol)
   Genes: hcp:HCN_1709 or hbl:XJ32_07440

18. Phosphatidylcholine 1-acylhydrolase, EC 3.1.1.32
   H2O + Lecithin ⇌ 3-Lysolecithin + H+ + Fatty acid  (cytosol)
   Genes: hcp:HCN_1709 or hbl:XJ32_07440

19. 2,3-bis-(O-phytany)l-sn-glycerol 1-phosphate:NADP+ oxidoreductase
   2,3-Bis-O-(geranylgeranyl)glycerol 1-phosphate + 8 NADPH + 8 H+ → (2S)-2,3-bis{[(3R,7R,11R)-3,7,11,15-tetramethylhexadecyl]oxy}propyl phosphate + 8 NADP  (cytosol)